Purine metabolism in Saccharomyces cerevisiae S288C
Subsystem of The Consensus Genome-Scale Metabolic Model of Yeast (hongzhonglu/digital_cell_course), a genome-scale metabolic model of Saccharomyces cerevisiae S288C. It holds 70 reactions and 40 genes.

- 3',5'-cyclic dAMP + H2O -> dAMP + H+ in the cytoplasm. 3',5'-cyclic-nucleotide phosphodiesterase (EC 3.1.4.53), encoded by PDE2 [YOR360C].
- dAMP + H2O -> 2'-deoxyadenosine + phosphate in the cytoplasm. 5'-nucleotidase (dAMP), encoded by YGK1 [YGL101W] or YBR242W.
- ATP + dAMP <-> ADP + dADP in the cytoplasm. deoxyadenylate kinase, encoded by FAP7 [YDL166C].
- dATP + GMP <-> dADP + GDP in the cytoplasm. guanylate kinase (GMP:dATP) (EC 2.7.4.8), encoded by GUK1 [YDR454C].
- ATP + dADP -> ADP + dATP in the cytoplasm. nucleoside diphosphate kinase (EC 2.7.4.6), encoded by YNK1 [YKL067W].
- dATP + H+ + H2O -> ammonium + dITP in the cytoplasm. dATP deamination, no gene assigned.
- ATP + dIDP <-> ADP + dITP in the cytoplasm. nucleoside diphosphate kinase (EC 2.7.4.6), encoded by YNK1 [YKL067W].
- dATP + H2O -> dADP + H+ + phosphate in the cytoplasm. Endopolyphosphatase (EC 3.6.1.10) (Deoxyadenosine triphosphate phosphohydrolase) (dATP phosphohydrolase) (EC 3.6.1.-) (Exopolyphosphatase) (EC 3.6.1.11) (Phosphate metabolism protein 5), encoded by PPN1 [YDR452W]. added after new annotation (PR #142)
- dADP + H+ + H2O -> ammonium + dIDP in the cytoplasm. dADP deamination, no gene assigned.
- 3',5'-cyclic IMP + H2O -> H+ + IMP in the cytoplasm. 3',5'-cyclic-nucleotide phosphodiesterase (EC 3.1.4.53), encoded by PDE2 [YOR360C].
- H2O + IMP -> inosine + phosphate in the cytoplasm. 5'-nucleotidase (IMP) (EC 3.1.3.99), encoded by ISN1 [YOR155C]. PMID 12735798.
- inosine + phosphate <-> alpha-D-ribose 1-phosphate(2-) + hypoxanthine in the cytoplasm. inosine phosphorylase (EC 2.4.2.1), encoded by PNP1 [YLR209C]. PMID 23670538.
- guanosine + phosphate <-> alpha-D-ribose 1-phosphate(2-) + guanine in the cytoplasm. guanosine phosphorylase (EC 2.4.2.1), encoded by PNP1 [YLR209C]. PMID 23670538.
- adenosine + phosphate <-> adenine + alpha-D-ribose 1-phosphate(2-) in the cytoplasm. adenosine phosphorylase (EC 2.4.2.1), encoded by PNP1 [YLR209C]. New rxns from databases curation (PR #304)
- adenine + PRPP -> AMP + diphosphate in the cytoplasm. adenine phosphoribosyltransferase (EC 2.4.2.7), encoded by APT2 [YDR441C] or APT1 [YML022W]. PMID 9864350.
- 2'-deoxyguanosine + phosphate <-> guanine + 2-deoxy-D-ribose 1-phosphate in the cytoplasm. deoxyguanosine phosphorylase (EC 2.4.2.1), encoded by PNP1 [YLR209C]. New rxns from databases curation (PR #304)
- ATP + inosine -> ADP + H+ + IMP in the cytoplasm. insosine kinase, no gene assigned.
- GTP + IMP + L-aspartate -> adenylo-succinate + GDP + 2 H+ + phosphate in the cytoplasm. adenylosuccinate synthase (EC 6.3.4.4), encoded by ADE12 [YNL220W].
- adenylo-succinate <-> AMP + fumarate in the cytoplasm. adenylosuccinate lyase (EC 4.3.2.2), encoded by ADE13 [YLR359W].
- H2O + IMP + NAD -> H+ + NADH + xanthosine-5-phosphate in the cytoplasm. IMP dehydrogenase (EC 1.1.1.205), encoded by IMD2 [YHR216W] or IMD3 [YLR432W] or IMD4 [YML056C]. PMID 11003640.
- ATP + H2O + L-glutamine + xanthosine-5-phosphate -> AMP + diphosphate + GMP + 2 H+ + L-glutamate in the cytoplasm. GMP synthase (EC 6.3.5.2), encoded by GUA1 [YMR217W].
- ATP + GMP -> ADP + GDP in the cytoplasm. guanylate kinase (EC 2.7.4.8), encoded by GUK1 [YDR454C].
- GMP + H2O -> guanosine + phosphate in the cytoplasm. 5'-nucleotidase (GMP), encoded by PHM8 [YER037W]. PMID 23670538.
- ATP + guanosine -> ADP + GMP + H+ in the cytoplasm. guanosine kinase, no gene assigned.
- H2O + xanthosine-5-phosphate -> phosphate + xanthosine in the cytoplasm. 5'-nucleotidase (XMP), no gene assigned.
- phosphoribosyl-formamido-carboxamide <-> H2O + IMP in the cytoplasm. inosine monophosphate cyclohydrolase (EC 2.1.2.3, 3.5.4.10), encoded by ADE16 [YLR028C] or ADE17 [YMR120C].
- 3',5'-cyclic CMP + H2O -> CMP + H+ in the cytoplasm. 3',5'-cyclic-nucleotide phosphodiesterase (EC 3.1.4.53), encoded by PDE2 [YOR360C].
- AMP + H+ + H2O -> ammonium + IMP in the cytoplasm. adenosine monophosphate deaminase (EC 3.5.4.6), encoded by AMD1 [YML035C].
- ATP -> 3',5'-cyclic AMP + diphosphate in the cytoplasm. adenylate cyclase (EC 4.6.1.1), encoded by CYR1 [YJL005W].
- 3',5'-cyclic AMP + H2O -> AMP + H+ in the cytoplasm. 3',5'-cyclic-nucleotide phosphodiesterase (EC 3.1.4.17, 3.1.4.53), encoded by PDE1 [YGL248W] or PDE2 [YOR360C].
- AMP + ATP -> 2 ADP in the cytoplasm. adenylate kinase (EC 2.7.4.3), encoded by FAP7 [YDL166C] or ADK1 [YDR226W].
- ADP + ATP + H+ -> P(1),P(4)-bis(5'-adenosyl) tetraphosphate + phosphate in the cytoplasm. ATP adenylyltransferase (EC 2.7.7.5, 2.7.7.53), encoded by APA2 [YDR530C].
- ADP + GTP + H+ -> P1-(5'-adenosyl),P4-(5'-guanosyl) tetraphosphate + phosphate in the cytoplasm. ATP adenylyltransferase (EC 2.7.7.5, 2.7.7.53), encoded by APA1 [YCL050C].
- GDP + GTP + H+ -> P(1),P(4)-bis(5'-guanosyl) tetraphosphate + phosphate in the cytoplasm. ATP adenylyltransferase (EC 2.7.7.5, 2.7.7.53), encoded by APA1 [YCL050C].
- ATP + GDP -> ADP + GTP in the cytoplasm. nucleoside diphosphate kinase (EC 2.7.4.6), encoded by YNK1 [YKL067W].
- H2O + L-glutamine + PRPP -> 5-phosphoribosylamine + diphosphate + L-glutamate in the cytoplasm. phosphoribosylpyrophosphate amidotransferase (EC 2.4.2.14), encoded by ADE4 [YMR300C].
- 5-phosphoribosylamine + ATP + L-glycine -> 5-phospho-ribosyl-glycineamide + ADP + H+ + phosphate in the cytoplasm. phosphoribosylglycinamidine synthetase (EC 6.3.3.1, 6.3.4.13), encoded by ADE57 [YGL234W].
- 10-formyl-THF + 5-phospho-ribosyl-glycineamide -> 5'-phosphoribosyl-N-formylglycineamide + H+ + THF in the cytoplasm. glycinamide ribotide transformylase (EC 2.1.2.2), encoded by ADE8 [YDR408C].
- 5'-phosphoribosyl-N-formylglycineamide + ATP + H2O + L-glutamine -> 5'-phosphoribosyl-N-formylglycineamidine + ADP + H+ + L-glutamate + phosphate in the cytoplasm. 5'-phosphoribosylformyl glycinamidine synthetase (EC 6.3.5.3), encoded by ADE6 [YGR061C].
- 5'-phosphoribosyl-N-formylglycineamidine + ATP -> 5'-phosphoribosyl-5-aminoimidazole + ADP + H+ + phosphate in the cytoplasm. phopshoribosylaminoimidazole synthetase (EC 6.3.3.1, 6.3.4.13), encoded by ADE57 [YGL234W]. MetaNetX ID curated (PR #220) | alternative MetaNetX ID MNXR108734 (PR #220) | model.S(601,678) curated (PR #222)
- 5'-phosphoribosyl-5-aminoimidazole + CO2 -> H+ + phosphoribosyl-carboxy-aminoimidazole in the cytoplasm. phosphoribosylaminoimidazole-carboxylase (EC 4.1.1.21), encoded by ADE2 [YOR128C]. alternative MetaNetX ID MNXR136160 (PR #220) | KEGG ID curated (PR #220) | alternative KEGG ID "R07404, R7405" (PR #220) | model.S(288,700) curated (PR #222) | model.S(324,700) curated (PR #222) | model.S(610,700) curated (PR #222) | model.S(1035,700) curated (PR #222)
- ATP + L-aspartate + phosphoribosyl-carboxy-aminoimidazole -> 5'-phosphoribosyl-4-(N-succinocarboxamide)-5-aminoimidazole + ADP + 2 H+ + phosphate in the cytoplasm. phosphoribosyl amino imidazolesuccinocarbozamide synthetase (EC 6.3.2.6), encoded by ADE1 [YAR015W]. model.S(601,697) curated (PR #222)
- 5'-phosphoribosyl-4-(N-succinocarboxamide)-5-aminoimidazole -> AICAR + fumarate in the cytoplasm. adenylosuccinate lyase (AICAR) (EC 4.3.2.2), encoded by ADE13 [YLR359W].
- 10-formyl-THF + AICAR <-> phosphoribosyl-formamido-carboxamide + THF in the cytoplasm. phosphoribosylaminoimidazolecarboxamide formyltransferase (EC 2.1.2.3, 3.5.4.10), encoded by ADE16 [YLR028C] or ADE17 [YMR120C].
- guanosine + phosphate <-> alpha-D-ribose 1-phosphate(2-) + guanine in the mitochondrion. guanosine phosphorylase (EC 2.4.2.1), encoded by PNP1 [YLR209C]. PMID 23670538.
- ATP + H+ + TRX1 -> dATP + H2O + TRX1 disulphide in the cytoplasm. ribonucleoside-triphosphate reductase (ATP), encoded by TRX2 [YGR209C]. alternative MetaNetX ID MNXR137376 (PR #220) | model.S(601,741) curated (PR #222)
- GTP + H+ + TRX1 -> dGTP + H2O + TRX1 disulphide in the cytoplasm. ribonucleoside-triphosphate reductase (GTP), encoded by TRX2 [YGR209C]. alternative MetaNetX ID MNXR137377 (PR #220) | model.S(601,743) curated (PR #222)
- dGTP + H2O -> dGDP + H+ + phosphate in the cytoplasm. nucleoside-triphosphatase (dGTP), no gene assigned.
- ATP + dGMP <-> ADP + dGDP in the cytoplasm. deoxyguanylate kinase (dGMP:ATP) (EC 2.7.4.8), encoded by GUK1 [YDR454C].
- ATP + dGDP -> ADP + dGTP in the cytoplasm. nucleoside diphosphate kinase (EC 2.7.4.6), encoded by YNK1 [YKL067W].
- dGDP + H2O -> dGMP + H+ + phosphate in the cytoplasm. nucleoside-diphosphatase (dGDP), no gene assigned.
- dGMP + H2O -> 2'-deoxyguanosine + phosphate in the cytoplasm. 5'-nucleotidase (dGMP), encoded by YGK1 [YGL101W] or YBR242W.
- ADP + H+ + TRX1 -> dADP + H2O + TRX1 disulphide in the cytoplasm. ribonucleotide reductase (EC 1.17.4.1), encoded by RNR1 [YER070W] or RNR4 [YGR180C] or RNR3 [YIL066C] or RNR2 [YJL026W]. alternative MetaNetX ID MNXR137337 (PR #220) | model.S(601,745) curated (PR #222)
- ADP + H+ + TRX1 -> dADP + H2O + TRX1 disulphide in the nucleus. ribonucleotide reductase (EC 1.17.4.1), encoded by RNR1 [YER070W] or RNR4 [YGR180C] or RNR3 [YIL066C] or RNR2 [YJL026W]. alternative MetaNetX ID MNXR137337 (PR #220) | model.S(607,746) curated (PR #222)
- GDP + H+ + TRX1 -> dGDP + H2O + TRX1 disulphide in the cytoplasm. ribonucleotide reductase (EC 1.17.4.1), encoded by RNR1 [YER070W] or RNR4 [YGR180C] or RNR3 [YIL066C] or RNR2 [YJL026W]. alternative MetaNetX ID MNXR137338 (PR #220) | model.S(601,749) curated (PR #222)
- GDP + H+ + TRX1 -> dGDP + H2O + TRX1 disulphide in the nucleus. ribonucleotide reductase (EC 1.17.4.1), encoded by RNR1 [YER070W] or RNR4 [YGR180C] or RNR3 [YIL066C] or RNR2 [YJL026W]. alternative MetaNetX ID MNXR137338 (PR #220) | model.S(607,750) curated (PR #222)
- AMP + H2O -> adenosine + phosphate in the cytoplasm. 5'-nucleotidase (AMP), no gene assigned.
- adenosine + ATP -> ADP + AMP + H+ in the cytoplasm. adenosine kinase (EC 2.7.1.20), encoded by ADO1 [YJR105W].
- ATP + H+ + H2O -> ammonium + ITP in the cytoplasm. ATP deamination, no gene assigned.
- ADP + H+ + H2O -> ammonium + IDP in the cytoplasm. ADP deamination, no gene assigned.
- ATP + IDP -> ADP + ITP in the cytoplasm. nucleoside diphosphate kinase (EC 2.7.4.6), encoded by YNK1 [YKL067W].
- H2O + ADP-ribose <-> AMP + 2 H+ + D-ribofuranose 5-phosphate in the cytoplasm. ADP-ribose pyrophosphatase (EC 3.6.1.13) (ADP-ribose diphosphatase) (ADP-ribose phosphohydrolase) (Adenosine diphosphoribose pyrophosphatase) (ADPR-PPase), encoded by YSA1 [YBR111C]. added after new annotation (PR #142)
- H2O + polyphosphate <-> H+ + 2 phosphate in the cytoplasm. Polyphosphate phosphohydrolase (EC 3.6.1.10, 3.6.1.-, 3.6.1.11), encoded by PPX1 [YHR201C] or PPN1 [YDR452W]. added after new annotation (PR #142)
- H2O + guanosine 2'-monophosphate -> guanosine + phosphate in the cytoplasm. alkaline phosphatase (EC 3.1.3.-), no gene assigned. added after the Biolog update (PR #149); metacyc:RXN-14512;guanosine 2'-monophosphate_P Source
- H2O + 3'-GMP -> guanosine + phosphate in the cytoplasm. Guanosine 3'-phosphate phosphohydrolase (EC 3.1.3.6), no gene assigned. added after the Biolog update (PR #149); rhea:27862;3'-GMP_P Source
- H2O + 3'-AMP -> adenosine + phosphate in the cytoplasm. adenosine 3'-phosphate phosphohydrolase (EC 3.1.3.6), no gene assigned. added after the Biolog update (PR #149); rhea:27898;3'-AMP_P Source
- H2O + triphosphate -> diphosphate + phosphate in the cytoplasm. Triphosphate phosphohydrolase (EC 3.6.1.25), encoded by PPX1 [YHR201C] or PPN1 [YDR452W]. added after the Biolog update (PR #149); rhea:14157;triphosphate_P Source
- adenosine 2'-phosphate + H2O -> adenosine + phosphate in the cytoplasm. alkaline phosphatase (EC 3.1.3.-), no gene assigned. added after the Biolog update (PR #149); rhea:37343;adenosine 2'-phosphate_P Source
- GTP -> 3',5'-cyclic GMP + diphosphate in the cytoplasm. guanylate cyclase (EC 4.6.1.2), encoded by CYR1 [YJL005W]. New rxns from databases curation (PR #304)
- 3',5'-cyclic GMP + H2O -> GMP + H+ in the cytoplasm. 3',5'-cyclic-nucleotide phosphodiesterase (EC 3.1.4.53), encoded by PDE2 [YOR360C].